Genome-scale model of Yarrowia lipolytica W29 (yhong075-sketch/iyali26_gem): Pentose phosphate pathway
Organism: Yarrowia lipolytica
13 reactions and 12 genes.

1. deoxyribokinase, EC 2.7.1.15
   ATP + 2-deoxy-D-ribose → ADP + 2-deoxy-D-ribose 5-phosphate  (cytoplasm)
   Genes: YALI1_B19576g
   MetaNetX MNXR175722

2. ribokinase, EC 2.7.1.15
   ATP + D-ribose → H+_p+1 + ADP + ribose-5-phosphate  (cytoplasm)
   Genes: YALI1_B19576g
   MetaNetX MNXR175722

3. ATP:D-Gluconate 6-phosphotransferase, EC 2.7.1.12
   ATP + D-gluconate + H+_p+1 → ADP + 6-phospho-D-gluconate  (cytoplasm)
   Genes: YALI1_F11199g
   Rhea 19433, 19434; KEGG R01737; MetaNetX MNXR100390

4. phosphogluconate dehydrogenase, EC 1.1.1.44
   NADP(+)_C21H28N7O17P3 + 6-phospho-D-gluconate → NADPH + CO2 + D-ribulose 5-phosphate  (cytoplasm)
   Genes: YALI1_B20462g
   Rhea 10116, 10117; KEGG R01528; MetaNetX MNXR100389

5. ribose-5-phosphate isomerase, EC 5.3.1.6
   D-ribulose 5-phosphate ⇌ ribose-5-phosphate  (cytoplasm)
   Genes: COBRAProtein609 or COBRAProtein610
   KEGG R01056; MetaNetX MNXR189850

6. transketolase 1, EC 2.2.1.1
   ribose-5-phosphate + D-xylulose 5-phosphate ⇌ glyceraldehyde 3-phosphate + sedoheptulose 7-phosphate  (cytoplasm)
   Genes: YALI1_D02625g
   MetaNetX MNXR104868

7. transaldolase, EC 2.2.1.2
   glyceraldehyde 3-phosphate + sedoheptulose 7-phosphate ⇌ D-erythrose 4-phosphate + D-fructose 6-phosphate  (cytoplasm)
   Genes: YALI1_F20914g
   Rhea 17053, 17054; KEGG R01827, R08575; MetaNetX MNXR112107

8. transketolase 2, EC 2.2.1.1
   D-erythrose 4-phosphate + D-xylulose 5-phosphate ⇌ D-fructose 6-phosphate + glyceraldehyde 3-phosphate  (cytoplasm)
   Genes: YALI1_D02625g
   MetaNetX MNXR146555

9. phosphofructokinase (s7p), EC 2.7.1.11
   ATP + sedoheptulose 7-phosphate → ADP + sedoheptulose 1,7-bisphosphate  (cytoplasm)
   Genes: COBRAProtein563
   Rhea 31443, 31444; KEGG R01843; MetaNetX MNXR145949

10. ribulose 5-phosphate 3-epimerase, EC 5.1.3.1
   D-ribulose 5-phosphate ⇌ D-xylulose 5-phosphate  (cytoplasm)
   Genes: YALI1_C16621g
   Rhea 13677, 13678; KEGG R01529; MetaNetX MNXR104083

11. D-Gluconate:NADP+ 5-oxidoreductase, EC 1.1.1.-, 1.1.1.69
   H+_p+1 + NADPH + 5-Keto-D-Gluconic Acid → NADP(+)_C21H28N7O17P3 + D-gluconate  (cytoplasm)
   Rhea 23936, 23937; KEGG R01740; MetaNetX MNXR95065

12. glucose 6-phosphate dehydrogenase, EC 1.1.1.49, 1.1.1.47, 1.1.1.363
   NADP(+)_C21H28N7O17P3 + D-glucose 6-phosphate → H+_p+1 + NADPH + 6-O-phosphono-D-glucono-1,5-lactone  (cytoplasm)
   Genes: COBRAProtein359
   Rhea 15841, 15842; KEGG R00835; MetaNetX MNXR192434

13. 6-phosphogluconolactonase, EC 3.1.1.31
   H2O + 6-O-phosphono-D-glucono-1,5-lactone → H+_p+1 + 6-phospho-D-gluconate  (cytoplasm)
   Genes: YALI1_C26276g or COBRAProtein70
   Rhea 12556, 12557; KEGG R02035; MetaNetX MNXR188641

Genes: YALI1_C26276g, COBRAProtein70, YALI1_B19576g, COBRAProtein359, COBRAProtein563, YALI1_B20462g, COBRAProtein609, COBRAProtein610, YALI1_C16621g, YALI1_F20914g, YALI1_D02625g, YALI1_F11199g